MetaCyc:L-threonine biosynthesis in an organism or community that the file does not name
Subsystem of Model Exported from COBRA Toolbox (emilpaulitz/PCM), a genome-scale metabolic model of an organism or community that the file does not name. It holds 3 reactions and 3 genes.

- Adenosine 5-triphosphate + Homoserine -> Adenosine 5-diphosphate + H+, proton + O-Phosphohomoserine in the chloroplast. H-Ser kinase (EC 2.7.1.39), encoded by ATCol_0_2G23370.
- H2O, water + O-Phosphohomoserine -> Orthophosphate + L-Threonine in the chloroplast. O-phospho-L-homoserine phosphate-lyase (adding water;L-threonine-forming) (EC 4.2.3.1), encoded by ATCol_0_1G63760.
- H2O, water + O-Phosphohomoserine -> Orthophosphate + L-Threonine in the chloroplast. O-phospho-L-homoserine phosphate-lyase (adding water;L-threonine-forming) (EC 4.2.3.1), encoded by ATCol_0_4G41060.

Genes: ATCol_0_2G23370, ATCol_0_1G63760, ATCol_0_4G41060